KBase model GCF_000299455.1: Galactose metabolism
Organism: Escherichia coli O104:H4 str. 2011C-3493
13 reactions and 12 genes.
The model file names no subsystems; reactions are grouped by the subsystem or pathway that their identifiers have in BiGG, VMH, KEGG or MetaCyc, so a group may be only a fragment of its pathway.

1. D-Galactonate hydro-lyase, EC 4.2.1.6
   D-Galactonate -> H2O + 2-Dehydro-3-deoxy-D-galactonate  (cytosol)
   Genes: O3K_00060

2. ATP:2-dehydro-3-deoxy-galactonokinase, EC 2.7.1.178, 2.7.1.58
   ATP + 2-Dehydro-3-deoxy-D-galactonate <-> ADP + H+ + 2-Dehydro-3-deoxy-D-galactonate 6-phosphate  (cytosol)
   Genes: O3K_00050

3. 2-dehydro-3-deoxy-D-galactonate-6-phosphate D-glyceraldehyde-3-phosphate-lyase (pyruvate-forming), EC 4.1.2.21, 4.1.2.55
   2-Dehydro-3-deoxy-D-galactonate 6-phosphate <-> Pyruvate + Glyceraldehyde3-phosphate  (cytosol)
   Genes: O3K_00055

4. D-tagatose 1,6-bisphosphate D-glyceraldehyde-3-phosphate-lyase (glycerone-phosphate-forming), EC 4.1.2.40
   D-Tagatose 1,6-biphosphate <-> Glycerone-phosphate + Glyceraldehyde3-phosphate  (cytosol)
   Genes: O3K_03250

5. UDPglucose 4-epimerase, EC 5.1.3.2
   UDP-glucose <-> UDP-galactose  (cytosol)
   Genes: O3K_17875 and O3K_09215

6. UTP:alpha-D-galactose-1-phosphate uridylyltransferase, EC 2.7.7.10
   UTP + D-Galactose 1-phosphate <-> PPi + UDP-galactose  (cytosol)
   Genes: O3K_17880

7. Galactitol-1-phosphate:NAD oxidoreductase, EC 1.1.1.-, 1.1.1.251
   NAD + Galactitol 1-phosphate <-> NADH + H+ + D-Tagatose 6-phosphate  (cytosol)
   Genes: O3K_08995

8. ATP:D-tagatose-6-phosphate 1-phosphotransferase, EC 2.7.1.11, 2.7.1.144, 2.7.1.56
   ATP + D-Tagatose 6-phosphate <-> ADP + H+ + D-Tagatose 1,6-biphosphate  (cytosol)
   Genes: O3K_08605 or O3K_24285

9. a-galactosidase (stachyose), EC 3.2.1.22
   H2O + Stachyose -> Galactose + Melitose  (cytosol)
   Genes: O3K_23280

10. melibiose galactohydrolase, EC 3.2.1.22
   H2O + Melibiose <-> D-Glucose + Galactose  (cytosol)
   Genes: O3K_23280

11. ATP:D-galactose 1-phosphotransferase, EC 2.7.1.6
   ATP + Galactose <-> ADP + H+ + D-Galactose 1-phosphate  (cytosol)
   Genes: O3K_17885

12. Raffinose galactohydrolase, EC 3.2.1.22
   H2O + Melitose -> Sucrose + Galactose  (cytosol)
   Genes: O3K_23280

13. rxn03838, EC 3.2.1.22
   H2O + Manninotriose -> Galactose + Melibiose  (cytosol)
   Genes: O3K_23280